Nucleotide salvage pathway in Streptococcus pneumoniae GA17301
Subsystem of AGORA2 Streptococcus pneumoniae GA17301, a genome-scale metabolic model of Streptococcus pneumoniae GA17301, version 2.01. It holds 4 reactions and 4 genes.

1. Adenine Phosphoribosyltransferase, EC 2.4.2.7, 2.4.2.8
   Adenine + 5-Phospho-alpha-D-ribose 1-diphosphate -> AMP + Diphosphate  (cytosol)
   Genes: CN45_RS10685
   Rhea 16612; KEGG R00190; MetaNetX MNXR95482

2. Guanine Phosphoribosyltransferase, EC 2.4.2.22, 2.4.2.7, 2.4.2.8
   Guanine + 5-Phospho-alpha-D-ribose 1-diphosphate -> GMP + Diphosphate  (cytosol)
   Genes: CN45_RS14185
   Rhea 25427; KEGG R01229; MetaNetX MNXR100409

3. Hypoxanthine Phosphoribosyltransferase (Hypoxanthine), EC 2.4.2.8
   Hypoxanthine + 5-Phospho-alpha-D-ribose 1-diphosphate -> IMP + Diphosphate  (cytosol)
   Genes: CN45_RS14185
   Rhea 17976; KEGG R01132; MetaNetX MNXR100752

4. uracil phosphoribosyltransferase, EC 2.4.2.9
   5-Phospho-alpha-D-ribose 1-diphosphate + uracil -> Diphosphate + UMP  (cytosol)
   Genes: CN45_RS09165 and (CN45_RS06610 or CN45_RS09165)
   KEGG R00966; MetaNetX MNXR105142